# De Novo Triacylglycerol Biosynthesis TG(i-22:0/10:0/i-24:0) (PW150444)

Organism: Mus musculus
Category: Metabolic
Propagated by homology from PW042511

## Description
A triglyceride (TG, triacylglycerol, TAG, or triacylglyceride) is an ester derived from glycerol and three fatty acids. Triglycerides are the main constituents of body fat in humans and other animals, as well as vegetable fat. They are also present in the blood to enable the bidirectional transference of adipose fat and blood glucose from the liver, and are a major component of human skin oils. (Wikipedia) De novo biosynthesis of triglycerides is also known as the phosphatidic acid pathway, and it is mainly associated with the liver and adipose tissue. All membrane-localized enzymes are coloured dark green in the image. First, dihydroxyacetone phosphate (or glycerone phosphate) from glycolysis is used by the cytosolic enzyme glycerol-3-phosphate dehydrogenase [NAD(+)] to synthesize sn-glycerol 3-phosphate. Second, the mitochondrial outer membrane enzyme glycerol-3-phosphate acyltransferase esterifies an acyl-group to the sn-1 position of sn-glycerol 3-phosphate to form 1-acyl-sn-glycerol 3-phosphate (lysophosphatidic acid or LPA). The next three steps are localized to the endoplasmic reticulum membrane. The enzyme 1-acyl-sn-glycerol-3-phosphate acyltransferase converts LPA into phosphatidic acid (1,2-diacyl-sn-glycerol 3-phosphate) by esterifying an acyl-group to the sn-2 position of the glycerol backbone. Next, magnesium-dependent phosphatidate phosphatase catalyzes the conversion of phosphatidic acid into diacylglycerol. Last, the enzyme diacylglycerol O-acyltransferase synthesizes triacylglycerol from diacylglycerol and a fatty acyl-CoA.

## Reactions among these elements
1. Dihydroxyacetone phosphate + NADH => Glycerol 3-phosphate + NAD; catalyst: Glycerol-3-phosphate dehydrogenase [NAD(+)], cytoplasmic (Gpd1)
2. Isodocosanoyl-CoA + Glycerol 3-phosphate => Coenzyme A + LysoPA(i-22:0/0:0); catalyst: Glycerol-3-phosphate acyltransferase (Gpam)
3. LysoPA(i-22:0/0:0) + Decanoyl-CoA => Coenzyme A + PA(i-22:0/10:0); catalyst: 1-Acyl-sn-glycerol-3-phosphate acyltransferase
4. PA(i-22:0/10:0) + Water => DG(i-22:0/10:0/0:0) + Phosphate; catalyst: Phosphatidate phosphatase
5. DG(i-22:0/10:0/0:0) + Isotetracosanoyl-CoA => TG(i-22:0/10:0/i-24:0) + Coenzyme A; catalyst: Diacylglycerol O-acyltransferase

## Proteins
Glycerol-3-phosphate dehydrogenase [NAD(+)], cytoplasmic (Gpd1, P13707)

## Metabolites
Coenzyme A; Decanoyl-CoA; DG(i-22:0/10:0/0:0); Dihydroxyacetone phosphate; Glycerol 3-phosphate; Hydrogen Ion; Isodocosanoyl-CoA; Isotetracosanoyl-CoA; LysoPA(i-22:0/0:0); NAD; NADH; PA(i-22:0/10:0); Phosphate; TG(i-22:0/10:0/i-24:0); Water